SRR9274872.asm1 (Gibbons-Lab/2021_microbiome_course_data): Polyprenyl Metabolism
Organism: an organism or community that the file does not name
8 reactions and 4 genes.
The model file names no subsystems; reactions are grouped by the subsystem or pathway that their identifiers have in BiGG, VMH, KEGG or MetaCyc, so a group may be only a fragment of its pathway.

1. HMEDS
   2-C-methyl-D-erythritol 2,4-cyclodiphosphate + 2 Reduced ferredoxin => 2 Oxidized ferredoxin + H2O + Hmbpp c  (cytosol)
   Genes: k141_172_43

2. HMEDR
   2 H+ + Hmbpp c + Nicotinamide adenine dinucleotide - reduced => H2O + Isopentenyl diphosphate + Nicotinamide adenine dinucleotide  (cytosol)
   Genes: k141_109_43

3. DCPDPS
   Farnesyl diphosphate + 7 Isopentenyl diphosphate => (E,E,E,E,E,E,E,Z,Z) Decaprenyl diphosphate + 7 Diphosphate  (cytosol)

4. UDPDPS2
   (E,E,E,E,E,E,E,Z,Z) Decaprenyl diphosphate + Isopentenyl diphosphate + H+ => Diphosphate + Undecaprenyl diphosphate  (cytosol)
   Genes: k141_113_45

5. Decaprenyl synthase (DPPS), EC 2.5.1.91
   Farnesyl diphosphate + 7 Isopentenyl diphosphate => All trans Decaprenyl diphosphate + 7 Diphosphate  (cytosol)
   Genes: k141_113_45 or k141_19_10

6. Undecaprenyl-diphosphate synthase (UDPDPS)
   All trans Decaprenyl diphosphate + Isopentenyl diphosphate + H+ => Diphosphate + Undecaprenyl diphosphate  (cytosol)
   Genes: k141_113_45

7. IPDPUDCT
   Geranylgeranyl diphosphate + 7 Isopentenyl diphosphate + H+ => 7 Diphosphate + Undecaprenyl diphosphate  (cytosol)
   Genes: k141_113_45

8. 2C-methyl-D-erythritol 2,4 cyclodiphosphate dehydratase (MECDPDH)
   2-C-methyl-D-erythritol 2,4-cyclodiphosphate + H+ => 1-hydroxy-2-methyl-2-(E)-butenyl 4-diphosphate + H2O  (cytosol)
   Genes: k141_172_43

Genes: k141_113_45, k141_19_10, k141_109_43, k141_172_43